L-selenocysteine biosynthesis I (bacteria) in an organism or community that the file does not name
Subsystem of metaCycRxns (SysBioChalmers/RAVEN), a genome-scale metabolic model of an organism or community that the file does not name. It holds 3 reactions.

reaction | equation | compartment | EC | gene rule | PMID
ATP:selenide, water phosphotransferase | ATP + Selenide + H2O → AMP + Phosphate + Selenophosphate | several | 2.7.9.3 | - | -
L-selenocysteinyl-tRNASec synthase selenocysteine synthase | L-seryl-SEC-tRNAs + Selenophosphate → Charged-SEC-tRNAs + Phosphate | several | 2.9.1.1 | - | -
RXN0-2161 | ATP + L-Serine + ALA-tRNAs → AMP + L-seryl-SEC-tRNAs + PPi | several | 6.1.1.11 | - | -